Cardiolipin Biosynthesis CL(i-12:0/a-17:0/i-12:0/i-19:0) (SMP0050212, PW051120)

Organism: Homo sapiens
Category: Disease

Description
Cardiolipin (CL) is an important component of the inner mitochondrial membrane where it constitutes about 20% of the total lipid composition. It is essential for the optimal function of numerous enzymes that are involved in mitochondrial energy metabolism. (Wikipedia) Cardiolipin biosynthesis occurs mainly in the mitochondria, but there also exists an alternative synthesis route for CDP-diacylglycerol that takes place in the endoplasmic reticulum. This second route may supplement this pathway. All membrane-localized enzymes are coloured dark green in the image. First, dihydroxyacetone phosphate (or glycerone phosphate) from glycolysis is used by the cytosolic enzyme glycerol-3-phosphate dehydrogenase [NAD(+)] to synthesize sn-glycerol 3-phosphate. Second, the mitochondrial outer membrane enzyme glycerol-3-phosphate acyltransferase esterifies an acyl-group to the sn-1 position of sn-glycerol 3-phosphate to form 1-acyl-sn-glycerol 3-phosphate (lysophosphatidic acid or LPA). Third, the enzyme 1-acyl-sn-glycerol-3-phosphate acyltransferase converts LPA into phosphatidic acid (PA or 1,2-diacyl-sn-glycerol 3-phosphate) by esterifying an acyl-group to the sn-2 position of the glycerol backbone. PA is then transferred to the inner mitochondrial membrane to continue cardiolipin synthesis. Fourth, magnesium-dependent phosphatidate cytidylyltransferase catalyzes the conversion of PA into CDP-diacylglycerol. Fifth, CDP-diacylglycerol--glycerol-3-phosphate 3-phosphatidyltransferase synthesizes phosphatidylglycerophosphate (PGP). Sixth, phosphatidylglycerophosphatase and protein-tyrosine phosphatase dephosphorylates PGP to form phosphatidylglycerol (PG). Last, cardiolipin synthase catalyzes the synthesis of cardiolipin by transferring a phosphatidyl group from a second CDP-diacylglycerol to PG. It requires a divalent metal cation cofactor. Newly synthesized cardiolipins undergo remodeling, a process carried out by the enzyme tafazzin. A mutated tafazzin gene disrupts this post-synthetic remodeling and causes Barth syndrome (BTHS), an X-linked human disease (PMID: 16973164). BTHS patients seem to lack acyl specificity and consequently, many potential cardiolipin species can exist (PMID: 16226238).

Reactions and transport
1. NADH + Dihydroxyacetone phosphate + Hydrogen Ion => NAD + Glycerol 3-phosphate; catalyst: Glycerol-3-phosphate dehydrogenase [NAD(+)], cytoplasmic (GPD1)
2. Isododecanoyl-CoA + Glycerol 3-phosphate => Coenzyme A + LPA(i-12:0/0:0); catalyst: Glycerol-3-phosphate acyltransferase 1, mitochondrial (GPAM)
3. LPA(i-12:0/0:0) + Anteisoheptadecanoyl-CoA => Coenzyme A + PA(i-12:0/a-17:0); catalyst: 1-acyl-sn-glycerol-3-phosphate acyltransferase epsilon (AGPAT5)
4. Cytidine triphosphate + PA(i-12:0/a-17:0) => CDP-DG(i-12:0/a-17:0) + Pyrophosphate; catalyst: Phosphatidate cytidylyltransferase 2 (CDS2); EC 2.7.7.41
5. CDP-DG(i-12:0/a-17:0) + Glycerol 3-phosphate => Cytidine monophosphate + PGP(i-12:0/a-17:0); catalyst: CDP-diacylglycerol--glycerol-3-phosphate 3-phosphatidyltransferase, mitochondrial (PGS1); EC 2.7.8.5
6. Water + PGP(i-12:0/a-17:0) => Phosphate + PG(i-12:0/a-17:0); catalyst: Phosphatidylglycerophosphatase and protein-tyrosine phosphatase 1 (PTPMT1)
7. CDP-DG(i-12:0/i-19:0) + PG(i-12:0/a-17:0) => Cytidine monophosphate + CL(i-12:0/a-17:0/i-12:0/i-19:0); catalyst: Cardiolipin synthase (CRLS1)

Linked pathways
Glycolysis via Dihydroxyacetone phosphate

Proteins
Phosphatidate cytidylyltransferase 2 (CDS2, O95674); Cardiolipin synthase (CRLS1, Q9UJA2); CDP-diacylglycerol--glycerol-3-phosphate 3-phosphatidyltransferase, mitochondrial (PGS1, Q32NB8); Glycerol-3-phosphate acyltransferase 1, mitochondrial (GPAM, Q9HCL2); Glycerol-3-phosphate dehydrogenase [NAD(+)], cytoplasmic (GPD1, P21695); Phosphatidylglycerophosphatase and protein-tyrosine phosphatase 1 (PTPMT1, Q8WUK0); 1-acyl-sn-glycerol-3-phosphate acyltransferase epsilon (AGPAT5, Q9NUQ2)

Metabolites
Anteisoheptadecanoyl-CoA; CDP-DG(i-12:0/a-17:0); CDP-DG(i-12:0/i-19:0); CL(i-12:0/a-17:0/i-12:0/i-19:0); Coenzyme A; Cytidine monophosphate; Cytidine triphosphate; Dihydroxyacetone phosphate; Glycerol 3-phosphate; Hydrogen Ion; Isododecanoyl-CoA; LPA(i-12:0/0:0); NAD; NADH; PA(i-12:0/a-17:0); PG(i-12:0/a-17:0); PGP(i-12:0/a-17:0); Phosphate; Pyrophosphate; Water

References
PMID 16678169, PMID 21173190, PMID 22409430, PMID 18238778, PMID 16460752, PMID 24549054, PMID 7772607, PMID 14702039, PMID 17974005